Mada85 (Talon-Jost/SynCom): succinate to cytochrome bd oxidase electron transfer
Organism: an organism or community that the file does not name
6 reactions and 2 genes.

- Fumarate + Menaquinol 8 => Succinate + Menaquinone 8 in the cytosol. fumarate reductase (EC 1.3.5.1), encoded by gnl_DSMZ_unitig_0_quiver_consensus_2627050_2626478 and gnl_DSMZ_unitig_0_quiver_consensus_2628999_2627053.
- Succinate + Ubiquinone-8 => Fumarate + Ubiquinol-8 in the cytosol. fumarate reductase complex (i.e. FRD, involved in anaerobic respiration, repressed in aerobic respiration) (EC 1.3.5.1), encoded by gnl_DSMZ_unitig_0_quiver_consensus_2628999_2627053.
- Fumarate + 2-Demethylmenaquinol 8 => Succinate + 2-Demethylmenaquinone 8 in the cytosol. fumarate reductase (EC 1.3.5.1), encoded by gnl_DSMZ_unitig_0_quiver_consensus_2627050_2626478 and gnl_DSMZ_unitig_0_quiver_consensus_2628999_2627053.
- Succinate + Ubiquinone-6 => Fumarate + Ubiquinol-6 in the cytosol. Succinic dehydrogenase (EC 1.3.5.1), encoded by gnl_DSMZ_unitig_0_quiver_consensus_2628999_2627053.
- Fumarate [cytosol] + mql7 [extracellular space] <=> Succinate [cytosol] + Menaquinone 7 [extracellular space]. succinate dehydrogenase (menaquinol 7:0 proton) (EC 1.3.5.1), encoded by gnl_DSMZ_unitig_0_quiver_consensus_2627050_2626478 and gnl_DSMZ_unitig_0_quiver_consensus_2628999_2627053.
- Fumarate [cytosol] + methymenaquinol 7 [extracellular space] => Succinate [cytosol] + methylmenaquinone 7 [extracellular space]. succinate dehydrogenase (methylmenaquinol 7: 0proton) (EC 1.3.5.1), encoded by gnl_DSMZ_unitig_0_quiver_consensus_2627050_2626478 and gnl_DSMZ_unitig_0_quiver_consensus_2628999_2627053.

Genes: gnl_DSMZ_unitig_0_quiver_consensus_2627050_2626478, gnl_DSMZ_unitig_0_quiver_consensus_2628999_2627053